Cardiolipin Biosynthesis CL(i-12:0/a-13:0/i-21:0/i-16:0)[rac] (SMP0589394)

Organism: Rattus norvegicus
Category: Metabolite Pathway / Metabolic
Propagated by homology from SMP0357367

Description:
Cardiolipin (CL) is an important component of the inner mitochondrial membrane where it constitutes about 20% of the total lipid composition. It is essential for the optimal function of numerous enzymes that are involved in mitochondrial energy metabolism (Wikipedia). Cardiolipin biosynthesis occurs mainly in the mitochondria, but there also exists an alternative synthesis route for CDP-diacylglycerol that takes place in the endoplasmic reticulum. This second route may supplement this pathway. All membrane-localized enzymes are coloured dark green in the image. First, dihydroxyacetone phosphate (or glycerone phosphate) from glycolysis is used by the cytosolic enzyme glycerol-3-phosphate dehydrogenase [NAD(+)] to synthesize sn-glycerol 3-phosphate. Second, the mitochondrial outer membrane enzyme glycerol-3-phosphate acyltransferase esterifies an acyl-group to the sn-1 position of sn-glycerol 3-phosphate to form 1-acyl-sn-glycerol 3-phosphate (lysophosphatidic acid or LPA). Third, the enzyme 1-acyl-sn-glycerol-3-phosphate acyltransferase converts LPA into phosphatidic acid (PA or 1,2-diacyl-sn-glycerol 3-phosphate) by esterifying an acyl-group to the sn-2 position of the glycerol backbone. PA is then transferred to the inner mitochondrial membrane to continue cardiolipin synthesis. Fourth, magnesium-dependent phosphatidate cytidylyltransferase catalyzes the conversion of PA into CDP-diacylglycerol. Fifth, CDP-diacylglycerol--glycerol-3-phosphate 3-phosphatidyltransferase synthesizes phosphatidylglycerophosphate (PGP). Sixth, phosphatidylglycerophosphatase and protein-tyrosine phosphatase dephosphorylates PGP to form phosphatidylglycerol (PG). Last, cardiolipin synthase catalyzes the synthesis of cardiolipin by transferring a phosphatidyl group from a second CDP-diacylglycerol to PG. It requires a divalent metal cation cofactor.

References:
PMID 15057822, PMID 22673903, PMID 15489334, PMID 15632090